SRR9220658.asm1 (Gibbons-Lab/2021_microbiome_course_data): Aromatic Acid Breakdown
Organism: an organism or community that the file does not name
4 reactions and 8 genes.
The model file names no subsystems; reactions are grouped by the subsystem or pathway that their identifiers have in BiGG, VMH, KEGG or MetaCyc, so a group may be only a fragment of its pathway.

1. HPA permease
   3 Hydroxyphenylacetic acid C8H8O3 [periplasm] + H+ [periplasm] -> 3 Hydroxyphenylacetic acid C8H8O3 [cytosol] + H+ [cytosol]
   Genes: k141_168_108
   MetaNetX MNXR94898

2. HPA monooxygenase, EC 1.14.13.3, 1.14.14.9
   3 Hydroxyphenylacetic acid C8H8O3 + H+ + NADH + O2 -> 3-4-Dihydroxyphenylacetate + H2O + NAD+  (cytosol)
   Genes: k141_168_105 and k141_168_106
   KEGG R03299; MetaNetX MNXR94899

3. OPET decarboxylase
   5-Carboxy-2-oxohept-3-enedioate + H+ -> 2-Hydroxyhepta-2-4-dienedioate + CO2  (cytosol)
   Genes: k141_168_114
   MetaNetX MNXR142617

4. Phenylacetic acid transport via outer membrane porin
   Phenylacetic acid [extracellular space] <-> Phenylacetic acid [periplasm]
   Genes: k141_190_69 or k141_209_131 or k141_27_85 or k141_96_36
   MetaNetX MNXR102320

Genes: k141_168_108, k141_168_105, k141_168_106, k141_168_114, k141_190_69, k141_209_131, k141_27_85, k141_96_36